AGORA2 Bacillus subtilis subsp subtilis 6051 HGW: CoA synthesis
Organism: Bacillus subtilis subsp subtilis 6051 HGW
10 reactions and 11 genes.

1. acyl-carrier protein synthase, EC 2.7.8.7
   apoprotein + CoA -> acyl carrier protein + H+ + adenosine 3,5-bismonophosphate(4-)  (cytosol)
   Genes: BSU6051_RS02560

2. 3-methyl-2-oxobutanoate hydroxymethyltransferase, EC 2.1.2.11
   3-methyl-2-oxobutanoate + H2O + 5,10-Methylenetetrahydrofolate -> 2-Dehydropantoate + 5,6,7,8-Tetrahydrofolate  (cytosol)
   Genes: BSU6051_RS11700

3. 2 dehydropantoate 2 reductase, EC 1.1.1.169
   2-Dehydropantoate + H+ + NADPH <-> NADP+ + (R)-Pantoate  (cytosol)
   Genes: BSU6051_RS14605 or (BSU6051_RS08030 or BSU6051_RS07695)

4. pantothenate synthase, EC 6.3.2.1
   beta-alanine + ATP + (R)-Pantoate -> AMP + H+ + (R)-Pantothenate + Diphosphate  (cytosol)
   Genes: BSU6051_RS11695

5. Pantothenate Kinase, EC 2.7.1.33
   ATP + (R)-Pantothenate -> D-4-Phosphopantothenate + ADP + H+  (cytosol)
   Genes: BSU6051_RS00415 or BSU6051_RS12365

6. Phosphopantothenate-Cysteine Ligase, EC 6.3.2.-, 6.3.2.5
   D-4-Phosphopantothenate + ATP + L-cysteine -> N-((R)-4-Phosphopantothenoyl)-L-cysteine + AMP + H+ + Diphosphate  (cytosol)
   Genes: BSU6051_RS08325

7. Phosphopantothenoylcysteine Decarboxylase, EC 4.1.1.36
   N-((R)-4-Phosphopantothenoyl)-L-cysteine + H+ -> CO2 + Pantetheine 4-phosphate  (cytosol)
   Genes: BSU6051_RS08325 and BSU6051_RS08325

8. Phosphopantetheine Adenylyltransferase (Ec 2.7.7.3)
   ATP + H+ + Pantetheine 4-phosphate -> Dephospho-CoA + Diphosphate  (cytosol)
   Genes: BSU6051_RS07985

9. Dephospho Coenzyme A Kinase, EC 2.7.1.24
   ATP + Dephospho-CoA -> ADP + CoA + H+  (cytosol)
   Genes: BSU6051_RS14990

10. (R)-4-Phosphopantothenate:L-Cysteine Ligase Ec:6.3.2.5
   D-4-Phosphopantothenate + CTP + L-cysteine -> N-((R)-4-Phosphopantothenoyl)-L-cysteine + CMP + H+ + Diphosphate  (cytosol)
   Genes: BSU6051_RS08325

Genes: BSU6051_RS02560, BSU6051_RS14990, BSU6051_RS14605, BSU6051_RS08030, BSU6051_RS07695, BSU6051_RS11700, BSU6051_RS11695, BSU6051_RS00415, BSU6051_RS12365, BSU6051_RS08325, BSU6051_RS07985